Exchange and demand reactions in Pantoea rwandensis
Subsystem of KBase model GCF_000759475.1, a genome-scale metabolic model of Pantoea rwandensis. It holds 152 reactions.

Boundary reactions, extracellular space, leaves the system: Gly-Gln; L-Serine; Amylotriose; GLCN; BET; Gly-Cys; D-Alanine; L-Aspartate; Cytosine; D-Mannitol; Ubiquinone-8; L-methionine R-oxide; Sulfoacetate; Deoxyguanosine; hexanesulfonate; Gly-Met; Taurine; Thymidine; Cyanate; Spermidine; Maltohexaose; L-Cysteate; Inosine; gly-asp-L; Vitamin B12; N-Acetyl-D-glucosamine; CELB; Fumarate; D-Glucarate; Deoxycytidine; Gly-Phe; Ornithine; Thyminose; Glycerol-3-phosphate; Isethionate; Thiamin; D-Methionine; Phenylpropanoate; Sorbitol; Hg2+; Sucrose; Maltose; Nitrite; MOPS; Ala-His; Adenosine; Uracil; Ursin; Uridine; Cys-Gly; H2S2O3; L-Malate; L-Glutamine; L-Valine; Ala-Gln; Cd2+; Cbl; L-alanylglycine; D-Galacturonate; Ala-Leu; L-Methionine S-oxide; L-Glutamate; GLUM; L-Histidine; L-Arabinose; Pb; L-Idonate; L-Methionine; PAN; Allantoin; CO2; Succinate; Vitamin B12r; L-Arginine; Gly-Tyr; Galactose; ala-L-asp-L; Gly-Leu; methanesulfonate; ala-L-glu-L; L-Lysine; Nitrate; Ferrichrome; gly-glu-L; Cytidine; Deoxyadenosine; met-L-ala-L; Glucuronate; ocdca; D-Mucic acid; L-Tyrosine; Deoxyinosine; Palmitate; L-Tryptophan; Xylose; D-Galactonate; Aminoethanol; L-Leucine; Ubiquinol-8; 4-Hydroxy-benzylalcohol; D-Ribose; gly-pro-L; Myristic acid; Glycerol; PPi; Putrescine; TRHL; L-Inositol; L-Proline; 2-keto-3-deoxygluconate; Deoxyuridine; ethanesulfonate; Glycine; Salicin; L-Isoleucine; Dulcose; D-Mannose; L-Phenylalanine; L-Lactate; XAN; 2-Oxoglutarate; Nicotinamide ribonucleotide; HYXN; D-Serine; L-Rhamnose; butanesulfonate; Formate; ala-L-Thr-L; Fe(III)dicitrate; gly-asn-L; Citrate; D-Fructose.

Boundary reactions, extracellular space, both ways: Ca2+; O2; H+; Sulfate; Mn2+; Cl-; fe3; K+; Co2+; Phosphate; Cu2+; Zn2+; Mg; D-Glucose; NH3; Na+; H2O.

Boundary reactions, cytosol, leaves the system: Biomass; glycogen(n-1); S-Adenosyl-4-methylthio-2-oxobutanoate.